Sphingomonas_sp_MAG_02_testmultiplegenomes (TheMEMOLab/SalmonMicrobialGenomeAtlas_SMGA): Pyrimidine synthesis
Organism: an organism or community that the file does not name
8 reactions and 10 genes.

1. Carbamoyl-Phosphate Synthase (Glutamine-Hydrolysing), EC 6.3.5.5
   2 ATP + L-glutamine + Water + Bicarbonate => 2 ADP + Carbamoyl phosphate + L-glutamate + 2 proton + hydrogenphosphate  (cytosol)
   Genes: Sphingomonas_sp._MAG_02__testmultiplegenomes.RAST.CDS.2888 and Sphingomonas_sp._MAG_02__testmultiplegenomes.RAST.CDS.2886

2. aspartate carbamoyltransferase, EC 2.1.3.2
   L-aspartate + Carbamoyl phosphate => N-Carbamoyl-L-aspartate + proton + hydrogenphosphate  (cytosol)
   Genes: Sphingomonas_sp._MAG_02__testmultiplegenomes.RAST.CDS.397

3. Dihydroorotase, EC 3.5.2.3
   (S)-dihydroorotate + Water <=> N-Carbamoyl-L-aspartate + proton  (cytosol)
   Genes: Sphingomonas_sp._MAG_02__testmultiplegenomes.RAST.CDS.375 or Sphingomonas_sp._MAG_02__testmultiplegenomes.RAST.CDS.398 or Sphingomonas_sp._MAG_02__testmultiplegenomes.RAST.CDS.3500

4. CTP Synthase (Glutamine), EC 6.3.4.2
   ATP + L-glutamine + Water + UTP => ADP + CTP + L-glutamate + 2 proton + hydrogenphosphate  (cytosol)
   Genes: Sphingomonas_sp._MAG_02__testmultiplegenomes.RAST.CDS.1339

5. dihydoorotic acid dehydrogenase (quinone8)
   (S)-dihydroorotate + Ubiquinone-8 => Orotate + Ubiquinol-8  (cytosol)
   Genes: Sphingomonas_sp._MAG_02__testmultiplegenomes.RAST.CDS.2112

6. Orotidine-5-phosphate pyrophosphate phosphoribosyltransferase
   Orotate + 5-Phospho-alpha-D-ribose 1-diphosphate => Orotidine 5-phosphate + Diphosphate  (cytosol)
   Genes: Sphingomonas_sp._MAG_02__testmultiplegenomes.RAST.CDS.1153

7. Orotidine-5-Phosphate Decarboxylase, EC 4.1.1.23
   proton + Orotidine 5-phosphate => Carbon dioxide + UMP  (cytosol)
   Genes: Sphingomonas_sp._MAG_02__testmultiplegenomes.RAST.CDS.2027

8. dihydroorotic acid (menaquinone-8)
   (S)-dihydroorotate + Menaquinone 8 => Menaquinol 8 + Orotate  (cytosol)
   Genes: Sphingomonas_sp._MAG_02__testmultiplegenomes.RAST.CDS.2112